One subsystem of Path2Models BMID000000142632, a genome-scale metabolic model of Haemophilus influenzae (strain R2846 / 12): 3 reactions and 2 genes.
The model assigns no subsystems; reactions are grouped by the KEGG pathway of their KEGG reaction, so a group may be only a fragment of its pathway. Arrows are two-way because the pipeline did not curate directions.

reaction | equation | compartment | EC | gene rule | PMID
L-Valine:2-oxoglutarate aminotransferase | 3-methyl-2-oxobutanoate + L-glutamate ⇌ L-valine zwitterion + 2-oxoglutarate | intracellular | 2.6.1.42, 2.6.1.6 | R2846_1151 or R2846_0295 | -
L-Isoleucine:2-oxoglutarate aminotransferase | 2-oxoglutarate + L-isoleucine zwitterion ⇌ (S)-3-methyl-2-oxovalerate + L-glutamate | intracellular | 2.6.1.42, 2.6.1.67 | R2846_1151 | -
L-Leucine:2-oxoglutarate aminotransferase | 4-methyl-2-oxopentanoate + L-glutamate ⇌ L-leucine zwitterion + 2-oxoglutarate | intracellular | 2.6.1.42, 2.6.1.6, 2.6.1.67 | R2846_1151 | -

Subsystem: Glucosinolate biosynthesis